bin_19 (hariszaf/microbetag): Purine metabolism
Organism: an organism or community that the file does not name
8 reactions and 5 genes.
The model file names no subsystems; reactions are grouped by the subsystem or pathway that their identifiers have in BiGG, VMH, KEGG or MetaCyc, so a group may be only a fragment of its pathway.

1. DGTP:pyruvate 2-O-phosphotransferase, cytosol (AGPOP), EC 2.7.1.40
   DGDP + H+ + Phosphoenolpyruvate → DGTP + Pyruvate  (cytosol)
   Genes: bin_19_peg_1258

2. AP3S
   ADP + ATP + 4 H+ → P1,P3-Bis(5-adenosyl) triphosphate + Diphosphate  (cytosol)
   Genes: bin_19_peg_3720

3. TPHAP
   H2O + P1,P3-Bis(5-adenosyl) triphosphate → ADP + AMP + 5 H+  (cytosol)

4. Deoxyguanosine kinase (DGNSK), EC 2.7.1.113, 2.7.1.145, 2.7.1.74
   ATP + Deoxyguanosine → ADP + DGMP + H+  (cytosol)
   Genes: bin_19_peg_1049

5. GDPDPKE
   ATP + GTP + 6 H+ → AMP + PppGpp  (cytosol)
   Genes: bin_19_peg_3097

6. PPGPPDPE
   H2O + PppGpp → GTP + 7 H+ + Diphosphate  (cytosol)
   Genes: bin_19_peg_3097

7. Nucleoside diphosphate kinase  ATPIDP (NDPK9), EC 2.7.4.6
   ATP + IDP ⇌ ADP + ITP  (cytosol)
   Genes: bin_19_peg_2959

8. DATP:pyruvate O2-phosphotransferase Purine metabolism EC:2.7.1.40 (r0280)
   DADP + H+ + Phosphoenolpyruvate → DATP + Pyruvate  (cytosol)
   Genes: bin_19_peg_1258

Genes: bin_19_peg_1258, bin_19_peg_3720, bin_19_peg_1049, bin_19_peg_3097, bin_19_peg_2959